Purine metabolism in Priestia megaterium NBRC 15308 = ATCC 14581
Subsystem of KBase model GCF_000832985.1, a genome-scale metabolic model of Priestia megaterium NBRC 15308 = ATCC 14581. It holds 55 reactions and 54 genes.
The model file names no subsystems; reactions are grouped by the subsystem or pathway that their identifiers have in BiGG, VMH, KEGG or MetaCyc, so a group may be only a fragment of its pathway.

- Phosphate + Inosine ⇌ HYXN + Ribose 1-phosphate in the cytosol. inosine:phosphate alpha-D-ribosyltransferase (EC 2.4.2.1, 2.4.2.15), encoded by BG04_RS04930 and BG04_RS06745 and BG04_RS24815.
- PRPP + HYXN → PPi + H+ + IMP in the cytosol. IMP:diphosphate phospho-D-ribosyltransferase (EC 2.4.2.8), encoded by BG04_RS11885.
- GTP + L-Aspartate + IMP → Phosphate + GDP + 2 H+ + Adenylosuccinate in the cytosol. IMP:L-aspartate ligase (GDP-forming) (EC 6.3.4.4), encoded by BG04_RS11335.
- Adenylosuccinate ⇌ AMP + Fumarate in the cytosol. N6-(1,2-dicarboxyethyl)AMP AMP-lyase (fumarate-forming) (EC 4.3.2.2), encoded by BG04_RS12885.
- SAICAR ⇌ H+ + Fumarate + AICAR in the cytosol. 1-(5'-Phosphoribosyl)-5-amino-4-(N-succinocarboxamide)-imidazole AMP-lyase (EC 4.3.2.2), encoded by BG04_RS12885.
- 10-Formyltetrahydrofolate + AICAR ⇌ Tetrahydrofolate + FAICAR in the cytosol. 10-Formyltetrahydrofolate:5'-phosphoribosyl-5-amino-4-imidazolecarboxamide formyltransferase (EC 2.1.2.3), encoded by BG04_RS12925.
- 10-Formyltetrahydrofolate + GAR ⇌ H+ + Tetrahydrofolate + N-Formyl-GAR in the cytosol. 10-Formyltetrahydrofolate:5'-phosphoribosylglycinamide formyltransferase (EC 2.1.2.2), encoded by BG04_RS12920.
- H2O + ATP + L-Glutamine + N-Formyl-GAR → ADP + Phosphate + L-Glutamate + H+ + 5'-Phosphoribosylformylglycinamidine in the cytosol. 5'-Phosphoribosylformylglycinamide:L-glutamine amido-ligase (ADP-forming) (EC 6.3.5.3), encoded by BG04_RS12895 and BG04_RS12905 and BG04_RS12900.
- ATP + 5'-Phosphoribosylformylglycinamidine ⇌ ADP + Phosphate + H+ + AIR in the cytosol. 2-(Formamido)-N1-(5-phosphoribosyl)acetamidine cyclo-ligase (ADP-forming) (EC 6.3.3.1), encoded by BG04_RS12915.
- H2O + IMP ⇌ FAICAR in the cytosol. IMP 1,2-hydrolase (decyclizing) (EC 2.1.2.3, 3.5.4.10), encoded by BG04_RS12925.
- H2O + NAD + IMP ⇌ NADH + H+ + XMP in the cytosol. IMP:NAD+ oxidoreductase (EC 1.1.1.205), encoded by BG04_RS11510 and BG04_RS27130.
- H2O + ATP + L-Glutamine + XMP → PPi + AMP + L-Glutamate + 3 H+ + GMP in the cytosol. Xanthosine-5'-phosphate:L-glutamine amido-ligase (AMP-forming) (EC 6.3.5.2), encoded by BG04_RS12825.
- ATP + H+ + GMP ⇌ ADP + GDP in the cytosol. ATP:GMP phosphotransferase (EC 2.7.4.8), encoded by BG04_RS06005.
- H2O + NAD + HYXN ⇌ NADH + H+ + XAN in the cytosol. hypoxanthine:NAD+ oxidoreductase (EC 1.17.1.4), encoded by BG04_RS24730 or BG04_RS24725 or BG04_RS24720.
- H2O + NAD + XAN → NADH + H+ + Urate in the cytosol. xanthine:NAD+ oxidoreductase (EC 1.1.1.204, 1.17.1.4), encoded by BG04_RS24720 and BG04_RS24725 and BG04_RS24730.
- H2O + Xanthosine ⇌ D-Ribose + XAN in the cytosol. Xanthosine ribohydrolase (EC 3.2.2.1, 3.2.2.8), encoded by BG04_RS14200 and BG04_RS19375.
- H2O + Adenosine ⇌ D-Ribose + Adenine in the cytosol. Adenosine ribohydrolase (EC 3.2.2.1, 3.2.2.7, 3.2.2.8), encoded by BG04_RS14200 and BG04_RS19375.
- H2O + Inosine ⇌ D-Ribose + HYXN in the cytosol. Inosine ribohydrolase (EC 3.2.2.1, 3.2.2.2, 3.2.2.8), encoded by BG04_RS14200 and BG04_RS19375.
- H2O + Guanosine ⇌ D-Ribose + Guanine in the cytosol. Guanosine ribohydrolase (EC 3.2.2.1, 3.2.2.8), encoded by BG04_RS14200 and BG04_RS19375.
- Phosphate + Guanosine ⇌ Guanine + Ribose 1-phosphate in the cytosol. guanosine:phosphate alpha-D-ribosyltransferase (EC 2.4.2.1, 2.4.2.15), encoded by BG04_RS04930 and BG04_RS06745 and BG04_RS24815.
- PRPP + Guanine → PPi + H+ + GMP in the cytosol. GMP:diphosphate 5-phospho-alpha-D-ribosyltransferase (EC 2.4.2.22, 2.4.2.7, 2.4.2.8), encoded by BG04_RS11885.
- Phosphate + Deoxyguanosine ⇌ Guanine + deoxyribose-1-phosphate in the cytosol. Deoxyguanosine:orthophosphate ribosyltransferase (EC 2.4.2.1, 2.4.2.4), encoded by BG04_RS04930 and BG04_RS06745 and BG04_RS24815.
- H2O + H+ + Guanine → NH3 + XAN in the cytosol. Guanine aminohydrolase (EC 3.5.4.3), encoded by BG04_RS16200.
- PRPP + XAN → PPi + H+ + XMP in the cytosol. XMP:pyrophosphate phosphoribosyltransferase (EC 2.4.2.22, 2.4.2.8), encoded by BG04_RS11885 or BG04_RS18655.
- Phosphate + Xanthosine ⇌ XAN + Ribose 1-phosphate in the cytosol. Xanthosine:orthophosphate ribosyltransferase (EC 2.4.2.-, 2.4.2.1), encoded by BG04_RS04930 and BG04_RS06745 and BG04_RS24815.
- Phosphate + Adenosine ⇌ Adenine + Ribose 1-phosphate in the cytosol. Adenosine:phosphate alpha-D-ribosyltransferase (EC 2.4.2.1), encoded by BG04_RS04930 and BG04_RS06745 and BG04_RS24815.
- H2O + H+ + Adenine → NH3 + HYXN in the cytosol. Adenine aminohydrolase (EC 3.5.4.2), encoded by BG04_RS12940 and BG04_RS13365.
- Phosphate + Deoxyinosine ⇌ HYXN + deoxyribose-1-phosphate in the cytosol. Deoxyinosine:orthophosphate ribosyltransferase (EC 2.4.2.1, 2.4.2.4), encoded by BG04_RS04930 and BG04_RS06745 and BG04_RS24815.
- Phosphate + Deoxyadenosine ⇌ Adenine + deoxyribose-1-phosphate in the cytosol. Deoxyadenosine:orthophosphate ribosyltransferase (EC 2.4.2.1), encoded by BG04_RS04930 and BG04_RS06745 and BG04_RS24815.
- PRPP + Adenine → PPi + AMP + H+ in the cytosol. AMP:diphosphate phospho-D-ribosyltransferase (EC 2.4.2.7, 2.4.2.8), encoded by BG04_RS08215.
- ATP + APS ⇌ ADP + 3-phosphoadenylylsulfate + H+ in the cytosol. ATP:adenylylsulfate 3'-phosphotransferase (EC 2.7.1.25), encoded by BG04_RS09680.
- ATP + AMP + H+ ⇌ 2 ADP in the cytosol. ATP:AMP phosphotransferase (EC 2.7.4.3), encoded by BG04_RS12220.
- H+ + 5'-Phosphoribosyl-4-carboxy-5-aminoimidazole → CO2 + AIR in the cytosol. 1-(5-Phospho-D-ribosyl)-5-amino-4-imidazolecarboxylate carboxy-lyase (EC 4.1.1.21), encoded by (BG04_RS12875 and BG04_RS12880) or BG04_RS12880 or BG04_RS12875.
- 5-Hydroxy-2-oxo-4-ureido-2,5-dihydro-1H-imidazole-5-carboxylate → CO2 + (R)-Allantoin in the cytosol. rxn04457, no gene assigned.
- H2O + L-Glutamine + PRPP → PPi + L-Glutamate + H+ + 5-Phosphoribosylamine in the cytosol. 5-phosphoribosylamine:diphosphate phospho-alpha-D-ribosyltransferase (glutamate-amidating) (EC 2.4.2.14), encoded by BG04_RS12910.
- ATP + Glycine + 5-Phosphoribosylamine → ADP + Phosphate + H+ + GAR in the cytosol. 5-Phospho-D-ribosylamine:glycine ligase (ADP-forming) (EC 6.3.4.13), encoded by BG04_RS12930.
- ATP + GDP ⇌ ADP + GTP in the cytosol. ATP:GDP phosphotransferase (EC 2.7.4.6), encoded by BG04_RS06425.
- ATP + L-Aspartate + 5'-Phosphoribosyl-4-carboxy-5-aminoimidazole → ADP + Phosphate + H+ + SAICAR in the cytosol. 1-(5-Phosphoribosyl)-5-amino-4-carboxyimidazole:L-aspartate ligase (ADP-forming) (EC 6.3.2.6), encoded by BG04_RS12890.
- ATP + IDP ⇌ ADP + ITP in the cytosol. ATP:IDP phosphotransferase (EC 2.7.4.6), encoded by BG04_RS06425.
- H2O + ADPribose → AMP + 2 H+ + ribose-5-phosphate in the cytosol. ADPribose ribophosphohydrolase (EC 3.6.1.-, 3.6.1.13, 3.6.1.21), encoded by BG04_RS06775 and BG04_RS22285.
- ATP + Deoxyadenosine ⇌ ADP + H+ + dAMP in the cytosol. ATP:deoxyadenosine 5'-phosphotransferase (EC 2.7.1.76), encoded by BG04_RS11545 and BG04_RS11540.
- ATP + H+ + dAMP ⇌ ADP + dADP in the cytosol. ATP:dAMP phosphotransferase (EC 2.7.4.11, 2.7.4.3), encoded by BG04_RS12220.
- ATP + dADP ⇌ ADP + dATP in the cytosol. ATP:dADP phosphotransferase (EC 2.7.4.6), encoded by BG04_RS06425.
- ADP + trdrd → H2O + dADP + trdox in the cytosol. 2'-Deoxyadenosine 5'-diphosphate:oxidized-thioredoxin 2'-oxidoreductase (EC 1.17.4.1), encoded by BG04_RS09460 or BG04_RS09465.
- ATP + GTP ⇌ AMP + 2 H+ + Guanosine 5'-triphosphate,3'-diphosphate in the cytosol. ATP:GTP 3'-diphosphotransferase (EC 2.7.6.5), encoded by BG04_RS08210 or (BG04_RS23680 and BG04_RS15120).
- ATP → PPi + H+ + cAMP in the cytosol. ATP diphosphate-lyase (cyclizing; 3',5'-cyclic-AMP-forming) (EC 4.6.1.1), encoded by BG04_RS15110 or BG04_RS15110.
- H2O + 2 H+ + Urea → CO2 + 2 NH3 in the cytosol. Urea amidohydrolase (EC 3.5.1.5), encoded by (BG04_RS26975 and BG04_RS26980 and BG04_RS26985) or (BG04_RS26965 and BG04_RS26960 and BG04_RS26970 and BG04_RS26955).
- H2O + 2',3'-Cyclic AMP → H+ + 3'-AMP in the cytosol. 2',3'-Cyclic AMP 3'-nucleotidohydrolase (EC 3.1.4.16), encoded by BG04_RS25420.
- H2O + 2',3'-Cyclic GMP → H+ + Gp in the cytosol. 2',3'-Cyclic GMP 3'-nucleotidohydrolase (EC 3.1.4.16), encoded by BG04_RS25420.
- GDP + trdrd → H2O + dGDP + trdox in the cytosol. 2'-Deoxyguanosine 5'-diphosphate:oxidized-thioredoxin 2'-oxidoreductase (EC 1.17.4.1), encoded by BG04_RS09460 or BG04_RS09465.
- ATP + H+ + dGMP ⇌ ADP + dGDP in the cytosol. ATP:(d)GMP phosphotransferase (EC 2.7.4.12, 2.7.4.8), encoded by BG04_RS06005.
- ATP + dGDP ⇌ ADP + dGTP in the cytosol. ATP:dGDP phosphotransferase (EC 2.7.4.6), encoded by BG04_RS06425.
- H2O + dGTP ⇌ Deoxyguanosine + Triphosphate in the cytosol. dGTP triphosphohydrolase (EC 3.1.5.1), encoded by BG04_RS11030 and BG04_RS02475.
- ATP + Deoxyguanosine ⇌ ADP + H+ + dGMP in the cytosol. ATP:deoxyguanosine 5'-phosphotransferase (EC 2.7.1.113), encoded by BG04_RS11545 and BG04_RS11540.
- Adenosine 3-5-bisphosphate + Sulfate + 2 H+ → H2O + 3-phosphoadenylylsulfate in the cytosol. 3'-phosphoadenylyl-sulfate sulfohydrolase (EC 3.6.1.9, 3.6.2.2), no gene assigned.

Genes: BG04_RS11885, BG04_RS04930, BG04_RS06745, BG04_RS24815, BG04_RS12885, BG04_RS24730, BG04_RS24725, BG04_RS24720, BG04_RS09680, BG04_RS12220, BG04_RS12940, BG04_RS13365, BG04_RS12875, BG04_RS12880, BG04_RS12825, BG04_RS11545, BG04_RS11540, BG04_RS14200, BG04_RS19375, BG04_RS08215, BG04_RS12910, BG04_RS06425, BG04_RS11335, BG04_RS11030, BG04_RS02475, BG04_RS06005, BG04_RS12890, BG04_RS18655, BG04_RS12925, BG04_RS06775, BG04_RS22285, BG04_RS12930, BG04_RS09460, BG04_RS09465, BG04_RS08210, BG04_RS23680, BG04_RS15120, BG04_RS15110, BG04_RS26975, BG04_RS26980, BG04_RS26985, BG04_RS26965, BG04_RS26960, BG04_RS26970, BG04_RS26955, BG04_RS12915, BG04_RS25420, BG04_RS11510, BG04_RS27130, BG04_RS12895, BG04_RS12905, BG04_RS12900, BG04_RS16200, BG04_RS12920